N10-formyl-tetrahydrofolate biosynthesis in Ruminococcus champanellensis 18P13 = JCM 17042
Subsystem of Generated by homology with MetaCyc database (JunGeng/Microbiota-D3), a genome-scale metabolic model of Ruminococcus champanellensis 18P13 = JCM 17042. It holds 5 reactions and 5 genes.

reaction | equation | compartment | EC | gene rule | PMID
HOMOCYSMETB12-RXN: cob(I)alamin-dependent methionine synthase | 5-METHYL-THF-GLU-N + L-homocysteine -> L-methionine + H4PteGlun | system | 2.1.1.13 | RUM_RS10815 | -
GLYOHMETRANS-RXN: serine hydroxymethyltransferase;5,10-methylenetetrahydrofolate:glycine hydroxymethyltransferase | L-serine + H4PteGlun <-> glycine + (-)CH2H4folate + H2O | system | 2.1.2.1 | glyA | -
1.5.1.20-RXN: 5,10-methylenetetrahydrofolate reductase;methylene tetrahydrofolate reductase | (-)CH2H4folate + NADH + H+ -> 5-METHYL-THF-GLU-N + NAD+ | system | 1.5.1.20 | metF or RUM_RS05255 | -
METHYLENETHFDEHYDROG-NADP-RXN: NADP-dependent methylene tetrahydrofolate dehydrogenase;NADP+-dependent methylenetetrahydrofolate dehydrogenase;NADP-dependent methylenetetrahydrofolate dehydrogenase;5,10-methylenetetrahydrofolate:NADP+ oxidoreductase | (-)CH2H4folate + NADP+ <-> 5-10-METHENYL-THF-GLU-N + NADPH | system | 1.5.1.5 | folD | -
METHENYLTHFCYCLOHYDRO-RXN: methenyl tetrahydrofolate cyclohydrolase;methenyltetrahydrofolate cyclohydrolase;5,10-methenyltetrahydrofolate 5-hydrolase (decyclizing);5,10-methenyl-tetrahydropteroyl-[gamma-Glu] 5-hydrolase (decyclizing) | 5-10-METHENYL-THF-GLU-N + H2O <-> FORMYL-THF-GLU-N + H+ | system | 3.5.4.9 | folD | -

Genes: RUM_RS10815, glyA, metF, RUM_RS05255, folD